Cardiolipin Biosynthesis CL(20:3(11Z,14Z,17Z)/18:0/22:6(4Z,7Z,10Z,13Z,16Z,19Z)/18:4(6Z,9Z,12Z,15Z)) (SMP0318804)

Organism: Mus musculus
Category: Metabolite Pathway / Metabolic

Description
Cardiolipin (CL) is an important component of the inner mitochondrial membrane where it constitutes about 20% of the total lipid composition. It is essential for the optimal function of numerous enzymes that are involved in mitochondrial energy metabolism (Wikipedia). Cardiolipin biosynthesis occurs mainly in the mitochondria, but there also exists an alternative synthesis route for CDP-diacylglycerol that takes place in the endoplasmic reticulum. This second route may supplement this pathway. All membrane-localized enzymes are coloured dark green in the image. First, dihydroxyacetone phosphate (or glycerone phosphate) from glycolysis is used by the cytosolic enzyme glycerol-3-phosphate dehydrogenase [NAD(+)] to synthesize sn-glycerol 3-phosphate. Second, the mitochondrial outer membrane enzyme glycerol-3-phosphate acyltransferase esterifies an acyl-group to the sn-1 position of sn-glycerol 3-phosphate to form 1-acyl-sn-glycerol 3-phosphate (lysophosphatidic acid or LPA). Third, the enzyme 1-acyl-sn-glycerol-3-phosphate acyltransferase converts LPA into phosphatidic acid (PA or 1,2-diacyl-sn-glycerol 3-phosphate) by esterifying an acyl-group to the sn-2 position of the glycerol backbone. PA is then transferred to the inner mitochondrial membrane to continue cardiolipin synthesis. Fourth, magnesium-dependent phosphatidate cytidylyltransferase catalyzes the conversion of PA into CDP-diacylglycerol. Fifth, CDP-diacylglycerol--glycerol-3-phosphate 3-phosphatidyltransferase synthesizes phosphatidylglycerophosphate (PGP). Sixth, phosphatidylglycerophosphatase and protein-tyrosine phosphatase dephosphorylates PGP to form phosphatidylglycerol (PG). Last, cardiolipin synthase catalyzes the synthesis of cardiolipin by transferring a phosphatidyl group from a second CDP-diacylglycerol to PG. It requires a divalent metal cation cofactor.

Proteins
Glycerol-3-phosphate dehydrogenase [NAD(+)], cytoplasmic (Gpd1, P13707); Glycerol-3-phosphate dehydrogenase [NAD(+)], cytoplasmic (Gpd1, Q5DTS5); 1-Acyl-sn-glycerol-3-phosphate acyltransferase epsilon (Agpat5, Q9D1E8); 1-acyl-sn-glycerol-3-phosphate acyltransferase epsilon (Agpat5, Q8CGN6); Phosphatidate cytidylyltransferase 2 (Cds2, Q99L43); Phosphatidate cytidylyltransferase 2 (Cds2, Q6NSU1); CDP-diacylglycerol--glycerol-3-phosphate 3-phosphatidyltransferase, mitochondrial (Pgs1, Q8BHF7); CDP-diacylglycerol--glycerol-3-phosphate 3-phosphatidyltransferase, mitochondrial (Pgs1, Q8R4R7); Phosphatidylglycerophosphatase and protein-tyrosine phosphatase 1 (Ptpmt1, Q66GT5); Phosphatidylglycerophosphatase and protein-tyrosine phosphatase 1 (Ptpmt1, Q9D622); Glycerol-3-phosphate acyltransferase; Cardiolipin synthase

Genes in the diagram
Gpam, Crls1

Metabolites
Coenzyme A; Cytidine monophosphate; Cytidine triphosphate; Dihydroxyacetone phosphate; Eicosatrienoyl-CoA; Glycerol 3-phosphate; Hydrogen Ion; NAD; NADH; PG(16:0/16:0); Phosphate; Pyrophosphate; Stearoyl-CoA; Water

Reactions among these elements
1. Dihydroxyacetone phosphate + NADH => Glycerol 3-phosphate + NAD; enzyme: Glycerol-3-phosphate dehydrogenase [NAD(+)], cytoplasmic (Gpd1)

References
PMID 3027100, PMID 3755721, PMID 3015943, PMID 1721057, PMID 16682971, PMID 16141072